Organism: Homo sapiens
Category: Metabolite Pathway / Metabolic

## Summary
A triglyceride (TG, triacylglycerol, TAG, or triacylglyceride) is an ester derived from glycerol and three fatty acids. Triglycerides are the main constituents of body fat in humans and other animals, as well as vegetable fat. They are also present in the blood to enable the bidirectional transference of adipose fat and blood glucose from the liver, and are a major component of human skin oils. (Wikipedia) De novo biosynthesis of triglycerides is also known as the phosphatidic acid pathway, and it is mainly associated with the liver and adipose tissue. All membrane-localized enzymes are coloured dark green in the image. First, dihydroxyacetone phosphate (or glycerone phosphate) from glycolysis is used by the cytosolic enzyme glycerol-3-phosphate dehydrogenase [NAD(+)] to synthesize sn-glycerol 3-phosphate. Second, the mitochondrial outer membrane enzyme glycerol-3-phosphate acyltransferase esterifies an acyl-group to the sn-1 position of sn-glycerol 3-phosphate to form 1-acyl-sn-glycerol 3-phosphate (lysophosphatidic acid or LPA). The next three steps are localized to the endoplasmic reticulum membrane. The enzyme 1-acyl-sn-glycerol-3-phosphate acyltransferase converts LPA into phosphatidic acid (1,2-diacyl-sn-glycerol 3-phosphate) by esterifying an acyl-group to the sn-2 position of the glycerol backbone. Next, magnesium-dependent phosphatidate phosphatase catalyzes the conversion of phosphatidic acid into diacylglycerol. Last, the enzyme diacylglycerol O-acyltransferase synthesizes triacylglycerol from diacylglycerol and a fatty acyl-CoA.

## Proteins
Glycerol-3-phosphate acyltransferase 1, mitochondrial (GPAM, Q9HCL2); Glycerol-3-phosphate dehydrogenase [NAD(+)], cytoplasmic (GPD1, P21695); 1-acyl-sn-glycerol-3-phosphate acyltransferase alpha (AGPAT1, Q99943); Diacylglycerol O-acyltransferase 1 (DGAT1, O75907); Phosphatidate phosphatase LPIN1 (LPIN1, Q14693)

## Metabolites
Coenzyme A; DG(18:3(6Z,9Z,12Z)/22:0/0:0); Dihydroxyacetone phosphate; Docosanoyl-CoA; Glycerol 3-phosphate; Hydrogen Ion; LPA(18:3(6Z,9Z,12Z)/0:0); NAD; NADH; PA(18:3(6Z,9Z,12Z)/22:0); Phosphate; Stearidonoyl-CoA; TG(18:3(6Z,9Z,12Z)/22:0/18:4(6Z,9Z,12Z,15Z)); Water; gamma-Linolenoyl-CoA

## Reactions and transport
1. NADH + Dihydroxyacetone phosphate + Hydrogen Ion => NAD + Glycerol 3-phosphate; catalyst: Glycerol-3-phosphate dehydrogenase [NAD(+)], cytoplasmic (GPD1)
2. gamma-Linolenoyl-CoA + Glycerol 3-phosphate => Coenzyme A + LPA(18:3(6Z,9Z,12Z)/0:0); catalyst: Glycerol-3-phosphate acyltransferase 1, mitochondrial (GPAM)
3. LPA(18:3(6Z,9Z,12Z)/0:0) + Docosanoyl-CoA => Coenzyme A + PA(18:3(6Z,9Z,12Z)/22:0); catalyst: 1-acyl-sn-glycerol-3-phosphate acyltransferase alpha (AGPAT1)
4. Water + PA(18:3(6Z,9Z,12Z)/22:0) => DG(18:3(6Z,9Z,12Z)/22:0/0:0) + Phosphate; catalyst: Phosphatidate phosphatase LPIN1 (LPIN1)
5. DG(18:3(6Z,9Z,12Z)/22:0/0:0) + Stearidonoyl-CoA => Coenzyme A + TG(18:3(6Z,9Z,12Z)/22:0/18:4(6Z,9Z,12Z,15Z)); catalyst: Diacylglycerol O-acyltransferase 1 (DGAT1)

## Linked pathways
Glycolysis via Dihydroxyacetone phosphate

## References
PMID 18238778, PMID 21873652, PMID 16214399, PMID 8944226, PMID 24549054, PMID 7772607, PMID 14702039, PMID 17974005

Pathway: De Novo Triacylglycerol Biosynthesis TG(18:3(6Z,9Z,12Z)/22:0/18:4(6Z,9Z,12Z,15Z)) (SMP0024485, PW025360)